Pathway: Carbapenem biosynthesis - Mycobacterium tuberculosis RGTB423
KEGG pathway mti00332
Organism: Mycobacterium tuberculosis RGTB423 (Prokaryotes > Bacteria > Actinomycetota > Mycobacterium)
Projected from a reference pathway through KEGG orthologs, so not all of it need apply to this organism.
Only part of this genome's gene assignments is listed here.
Class: Metabolism > Biosynthesis of other secondary metabolites

Carbapenems are broad-spectrum beta-lactam antibiotics, which are often considered as the antibiotics of last resort. A naturally occurring carbapenem, thienamycin, was first discovered in Streptomyces cattleya. This diagram shows how a simple carbapenem, carbapenem-3-carboxylate, is synthesized from malonyl-CoA and pyrroline-5-carboxylate. For structurally complex carbapenems, such as thienamycin, olivanic acid, epi-thienamycin and carbapenems of the OA-6129 group, uncertainty remains about the mechanism and timing for the inversion of the C-5 carbapenam bridgehead, the desaturation of the C-2/C-3 bond and the attachment of the C-2 and C-6 side chains.

## Reactions
  L-Glutamate => L-Glutamyl 5-phosphate. ATP + L-Glutamate <=> ADP + L-Glutamyl 5-phosphate (R00239, EC 2.7.2.11). Catalysed by glutamate 5-kinase: MRGA423_15205.
  L-Glutamyl 5-phosphate => L-Glutamate 5-semialdehyde. L-Glutamate 5-semialdehyde + Orthophosphate + NADP+ <=> L-Glutamyl 5-phosphate + NADPH + H+ (R03313, EC 1.2.1.41). Catalysed by glutamate-5-semialdehyde dehydrogenase: proA (MRGA423_15125).
